Methylglyoxal Metabolism in an organism or community that the file does not name
Subsystem of SRR9205686.asm1 (Gibbons-Lab/2021_microbiome_course_data), a genome-scale metabolic model of an organism or community that the file does not name. It holds 7 reactions and 15 genes.
The model file names no subsystems; reactions are grouped by the subsystem or pathway that their identifiers have in BiGG, VMH, KEGG or MetaCyc, so a group may be only a fragment of its pathway.

1. Methylglyoxal synthase (MGSA), EC 4.2.3.3
   Dihydroxyacetone phosphate -> Methylglyoxal + Phosphate  (cytosol)
   Genes: k141_24_10 (can also be spontaneous)

2. Aldose reductase (methylglyoxal) (ALR2), EC 1.1.1.-
   H+ + Methylglyoxal + NADPH -> Acetol cytosol + NADP+  (cytosol)
   Genes: k141_15_18 or k141_33_16 or k141_33_22 or k141_33_24 or k141_33_26 or k141_33_41 or k141_55_57 or k141_56_202 or k141_63_124 or k141_8_104

3. D-Lactaldehyde:NAD+ 1-oxidoreductase (LALDO2x), EC 1.1.1.78, 1.1.1.79
   H+ + Methylglyoxal + NADH -> D-Lactaldehyde + NAD+  (cytosol)
   Genes: k141_33_22 or k141_33_24

4. Lacaldehyde reductase (R-propane-1,2-diol forming) (LCARR), EC 1.1.1.77
   H+ + D-Lactaldehyde + NADH <-> (R)-Propane-1,2-diol + NAD+  (cytosol)
   Genes: k141_33_24 or k141_84_142

5. L-Lactaldehyde:NADP+ 1-oxidoreductase (LALDO3), EC 1.1.1.283, 1.2.1.49
   H+ + Methylglyoxal + NADPH -> L-Lactaldehyde + NADP+  (cytosol)
   Genes: k141_33_26

6. Lactoylglutathione lyase (LGTHL), EC 4.4.1.5
   Reduced glutathione + Methylglyoxal -> (R)-S-Lactoylglutathione  (cytosol)
   Genes: k141_44_69

7. Hydroxyacylglutathione hydrolase (GLYOX), EC 3.1.2.6
   H2O + (R)-S-Lactoylglutathione -> Reduced glutathione + H+ + D-Lactate  (cytosol)
   Genes: k141_15_114 or k141_9_195